Azoarcus sp. EbN1 SEED model (ModelSEED/ProjectNotebooks), a genome-scale metabolic model of Aromatoleum aromaticum EbN1: subsystems with one or two reactions

1. myo-Inositol 4-phosphate phosphahydrolase, EC 3.1.3.25
   H2O + Inositol 4-phosphate -> Phosphate + H+ + L-Inositol  (cytosol)
   Genes: (peg.1598) or (peg.3683)
2. 1D-myo-Inositol 3-phosphate phosphahydrolase, EC 3.1.3.25
   H2O + Inositol 3-phosphate -> Phosphate + H+ + L-Inositol  (cytosol)
   Genes: (peg.1598) or (peg.3683)
Subsystem: Inositol catabolism

1. UDP-N-acetyl-D-glucosamine 2-epimerase, EC 5.1.3.14
   H2O + UDP-N-acetylglucosamine <-> UDP + N-Acetyl-D-mannosamine  (cytosol)
   Genes: (peg.1960) or (peg.3357)
Subsystem: CMP-N-acetylneuraminate Biosynthesis

1. Undecaprenyl-diphosphate phosphohydrolase, EC 3.6.1.27
   H2O + Bactoprenyl diphosphate -> Phosphate + H+ + Undecaprenylphosphate  (cytosol)
   Genes: peg.262
Subsystem: Teichoic and lipoteichoic acids biosynthesis

1. ATP:D-ribulose-5-phosphate 1-phosphotransferase, EC 2.7.1.19
   ATP + D-Ribulose5-phosphate <-> ADP + D-Ribulose 1,5-bisphosphate  (cytosol)
   Genes: peg.1599
2. Sedoheptulose 1,7-bisphosphate D-glyceraldehyde-3-phosphate-lyase, EC 4.1.2.13
   Sedoheptulose 1,7-bisphosphate <-> Glycerone-phosphate + D-Erythrose4-phosphate  (cytosol)
   Genes: peg.1702
Subsystem: Calvin-Benson cycle

1. L-Valine:2-oxoglutarate aminotransferase, EC 2.6.1.6
   2-Oxoglutarate + L-Valine <-> L-Glutamate + 3-Methyl-2-oxobutanoate  (cytosol)
   Genes: peg.1458
2. L-Alanine racemase, EC 5.1.1.1
   L-Alanine <-> D-Alanine  (cytosol)
   Genes: peg.2069
Subsystem: Alanine biosynthesis

1. D-Alanine:2-oxoglutarate aminotransferase, EC 2.6.1.21
   2-Oxoglutarate + D-Alanine <-> Pyruvate + D-Glutamate  (cytosol)
   Genes: peg.940
Subsystem: Pyruvate Alanine Serine Interconversions

1. Acetyl-CoA:maltose O-acetyltransferase, EC 2.3.1.79
   Acetyl-CoA + Maltose -> CoA + Acetyl-maltose  (cytosol)
   Genes: (peg.3349) or (peg.551)
2. alpha-D-Glucoside glucohydrolase, EC 3.2.1.20
   H2O + Maltose <-> 2 D-Glucose  (cytosol)
   Genes: peg.854
Subsystem: Maltose and Maltodextrin Utilization

1. Maltose alpha-D-glucosylmutase, EC 5.4.99.16
   Maltose <-> TRHL  (cytosol)
   Genes: peg.3996
2. UDPglucose:D-glucose-6-phosphate 1-alpha-D-glucosyltransferase, EC 2.4.1.15
   UDP-glucose + D-glucose-6-phosphate <-> UDP + Trehalose 6-phosphate  (cytosol)
   Genes: peg.1186
Subsystem: Trehalose Biosynthesis

1. UDP-N-acetylmuramoyl-L-alanyl-D-glutamate:meso-2,6-, EC 6.3.2.13
   ATP + meso-2,6-Diaminopimelate + UDP-N-acetylmuramoyl-L-alanyl-D-glutamate -> ADP + Phosphate + H+ + UDP-N-acetylmuramoyl-L-alanyl-D-gamma-glutamyl-meso-2-6-diaminopimelate  (cytosol)
   Genes: peg.347
Subsystem: Methicillin resistance in Staphylococci

1. GDP-D-mannose:NAD+ 6-oxidoreductase, EC 1.1.1.132
   H2O + 2 NAD + GDP-mannose <-> 2 NADH + 3 H+ + GDP-D-mannuronate  (cytosol)
   Genes: peg.1969
Subsystem: Alginate metabolism

1. D-Ribose-5-phosphate ketol-isomerase, EC 5.3.1.6
   ribose-5-phosphate <-> D-Ribulose5-phosphate  (cytosol)
   Genes: peg.1591
Subsystem: D-ribose utilization

1. Dimethylallyl-diphosphate:isopentenyl-diphosphate, EC 2.5.1.1
   Isopentenyldiphosphate + DMAPP -> PPi + Geranyldiphosphate  (cytosol)
   Genes: (peg.2455) or (peg.2809)
2. Geranyl-diphosphate:isopentenyl-diphosphate geranyltrans-transferase, EC 2.5.1.1
   Isopentenyldiphosphate + Geranyldiphosphate -> PPi + Farnesyldiphosphate  (cytosol)
   Genes: (peg.2455) or (peg.2809)
Subsystem: Carotenoids

1. L-Lysine 2,3-aminomutase, EC 5.4.3.2
   L-Lysine <-> L-beta-Lysine  (cytosol)
   Genes: peg.472
2. L-Lysine carboxy-lyase, EC 4.1.1.18
   L-Lysine + H+ -> CO2 + Cadaverine  (cytosol)
   Genes: peg.2801
Subsystem: Lysine degradation

1. ATP:D-tagatose-6-phosphate 1-phosphotransferase, EC 2.7.1.11
   ATP + D-Tagatose 6-phosphate <-> ADP + D-Tagatose 1,6-biphosphate  (cytosol)
   Genes: peg.2889
Subsystem: D-Tagatose and Galactitol Utilization

1. 10-Formyltetrahydrofolate amidohydrolase, EC 3.5.1.10
   H2O + 10-Formyltetrahydrofolate -> Formate + H+ + Tetrahydrofolate  (cytosol)
   Genes: peg.1930
2. 5-Formyltetrahydrofolate cyclo-ligase (ADP-forming), EC 6.3.3.2
   ATP + 5-Formyltetrahydrofolate -> ADP + Phosphate + 5-10-Methenyltetrahydrofolate  (cytosol)
   Genes: peg.1667
Subsystem: One-carbon metabolism by tetrahydropterines

1. ATP:acetate phosphotransferase, EC 2.7.2.1
   ATP + H+ + Propionate <-> ADP + Propionyl phosphate  (cytosol)
   Genes: peg.1617
Subsystem: Threonine anaerobic catabolism gene cluster

1. UDPglucose 4-epimerase, EC 5.1.3.2
   UDP-glucose <-> UDP-galactose  (cytosol)
   Genes: (peg.2409) or (peg.765)
Subsystem: N-linked Glycosylation in Bacteria

1. Acetate:CoA ligase (AMP-forming), EC 6.2.1.1
   ATP + CoA + Acetate + H+ <-> PPi + AMP + Acetyl-CoA  (cytosol)
   Genes: peg.177
Subsystem: Protein Acetylation and Deacetylation in Bacteria

1. 2-oxopent-4-enoate hydratase, EC 4.2.1.80
   H2O + Oxopent-4-enoate -> 4-Hydroxy-2-oxovalerate  (cytosol)
   Genes: peg.1509
Subsystem: Biphenyl Degradation

1. myo-Inositol 1-phosphate phosphahydrolase, EC 3.1.3.25
   H2O + Inositol 1-phosphate -> Phosphate + H+ + L-Inositol  (cytosol)
   Genes: (peg.1598) or (peg.3683)
Subsystem: Di-Inositol-Phosphate biosynthesis

1. Propanoate:CoA ligase (AMP-forming), EC 6.2.1.1
   PPi + Propinol adenylate -> ATP + H+ + Propionate  (cytosol)
   Genes: peg.177
2. Propinol adenylate:CoA ligase (AMP-forming), EC 6.2.1.1
   CoA + Propinol adenylate -> AMP + Propionyl-CoA  (cytosol)
   Genes: peg.177
Subsystem: Methylcitrate cycle

1. Superoxide:superoxide oxidoreductase, EC 1.15.1.1
   2 O2- -> O2 + H2O2  (cytosol)
   Genes: peg.2881
2. hydrogen-peroxide:hydrogen-peroxide oxidoreductase, EC 1.11.1.6
   2 H2O2 -> 2 H2O + O2  (cytosol)
   Genes: peg.1220
Subsystem: Protection from Reactive Oxygen Species

1. Prephenate:NADP+ oxidoreductase(decarboxylating), EC 1.3.1.13
   NADP + Prephenate -> NADPH + CO2 + p-hydroxyphenylpyruvate  (cytosol)
   Genes: peg.1423
2. Prephenate:NAD+ oxidoreductase(decarboxylating), EC 1.3.1.12
   NAD + Prephenate -> NADH + CO2 + p-hydroxyphenylpyruvate  (cytosol)
   Genes: peg.1423
Subsystem: Phenylalanine and Tyrosine Branches from Chorismate

1. Prephenate hydro-lyase (decarboxylating), EC 4.2.1.51
   H+ + Prephenate -> H2O + CO2 + Phenylpyruvate  (cytosol)
   Genes: peg.1424
Subsystem: Phenylalanine synthesis

1. ATP:(R)-glycerate 3-phosphotransferase, EC 2.7.1.31
   ATP + Glycerate <-> ADP + 3-Phosphoglycerate  (cytosol)
   Genes: peg.2511
2. (R)-Glycerate:NAD+ oxidoreductase, EC 1.1.1.60
   NAD + Glycerate <-> NADH + H+ + Tartronate semialdehyde  (cytosol)
   Genes: peg.783 and peg.784
Subsystem: D-galactarate, D-glucarate and D-glycerate catabolism

1. 4-Carboxymethylbut-3-en-4-olide enol-lactonohydrolase, EC 3.1.1.24
   H2O + 3-oxoadipate-enol-lactone -> H+ + 3-Oxoadipate  (cytosol)
   Genes: peg.833
2. 2,5-Dihydro-5-oxofuran-2-acetate lyase (decyclizing), EC 5.5.1.1
   Muconolactone <-> H+ + cis,cis-Muconate  (cytosol)
   Genes: peg.3219
Subsystem: Catechol branch of beta-ketoadipate pathway

1. gamma-L-Glutamyl-L-cysteine:glycine ligase (ADP-forming), EC 6.3.2.3
   ATP + Glycine + gamma-Glutamylcysteine -> ADP + Phosphate + GSH + H+  (cytosol)
   Genes: peg.2300
Subsystem: Glutathione synthesis

1. rxn04673, EC 2.5.1.-
   1-4-Dihydroxy-2-naphthoate + Phytyl diphosphate -> CO2 + PPi + H+ + Demethylphylloquinone  (cytosol)
   Genes: peg.1119
2. rxn04674, EC 2.1.1.-
   S-Adenosyl-L-methionine + Demethylphylloquinone -> S-Adenosyl-homocysteine + H+ + Vitamin K1  (cytosol)
   Genes: peg.923
Subsystem: Menaquinone and Phylloquinone Biosynthesis

1. Glycerol:NAD+ oxidoreductase, EC 1.1.1.1
   NAD + Glycerol <-> NADH + H+ + D-Glyceraldehyde  (cytosol)
   Genes: (peg.1) or (peg.1082) or (peg.2515) or (peg.3013) or (peg.320) or (peg.4111) or (peg.4563) or (peg.861)
2. D-Glyceraldehyde:NAD+ oxidoreductase, EC 1.2.1.3
   H2O + NAD + D-Glyceraldehyde <-> NADH + 2 H+ + Glycerate  (cytosol)
   Genes: (peg.1613) or (peg.2514)
Subsystem: Glycerolipid and Glycerophospholipid Metabolism in Bacteria

1. L-Tryotophan indole-lyase (deaminating), EC 4.1.99.1
   H2O + L-Tryptophan -> NH3 + Pyruvate + indol  (cytosol)
   Genes: peg.866
Subsystem: Aromatic amino acid degradation

1. ATP:D-fructose-6-phosphate 1-phosphotransferase, EC 2.7.1.11
   ATP + D-fructose-6-phosphate <-> ADP + D-fructose-1,6-bisphosphate  (cytosol)
   Genes: peg.2889
Subsystem: Hexitol degradation

1. Isochorismate pyruvate-hydrolase, EC 3.3.2.1
   H2O + Isochorismate -> Pyruvate + 2,3-Dihydro-2,3-dihydroxybenzoate_C7H7O4  (cytosol)
   Genes: peg.3522
Subsystem: Siderophore enterobactin biosynthesis and ferric enterbactin transport

1. 5,10-Methenyltetrahydrofolate 5-hydrolase(decyclizing), EC 3.5.4.9
   H2O + 5-10-Methenyltetrahydrofolate <-> H+ + 10-Formyltetrahydrofolate  (cytosol)
   Genes: peg.146
Subsystem: Serine-glyoxylate cycle

1. acetyl-CoA:phosphate acetyltransferase, EC 2.3.1.8
   Phosphate + H+ + Propionyl-CoA <-> CoA + Propionyl phosphate  (cytosol)
   Genes: peg.1616
Subsystem: Propanediol utilization

1. L-Malate glyoxylate-lyase (CoA-acetylating), EC 2.3.3.9
   H2O + Acetyl-CoA + Glyoxalate -> CoA + H+ + L-Malate  (cytosol)
   Genes: peg.1177
2. Acetyl-CoA:acetyl-CoA C-acetyltransferase, EC 2.3.1.9
   2 Acetyl-CoA <-> CoA + Acetoacetyl-CoA  (cytosol)
   Genes: (peg.1193) or (peg.1766) or (peg.1771) or (peg.2369) or (peg.2953) or (peg.3028) or (peg.4590) or (peg.4599)
Subsystem: Glyoxylate bypass

1. rxn05938, EC 1.2.7.1
   CO2 + Acetyl-CoA + H+ + Reducedferredoxin <-> CoA + Pyruvate + Oxidizedferredoxin  (cytosol)
   Genes: peg.3067 and peg.3068 and peg.3069 and peg.3071
Subsystem: Pyruvate:ferredoxin oxidoreductase

1. UDPglucose:NAD+ oxidoreductase, EC 1.1.1.22
   H2O + 2 NAD + UDP-glucose <-> 2 NADH + 3 H+ + UDPglucuronate  (cytosol)
   Genes: (peg.1316) or (peg.3343)
Subsystem: Lipid A-Ara4N pathway ( Polymyxin resistance )

1. Uracil hydro-lyase (adding D-ribose 5-phosphate), EC 4.2.1.70
   Uracil + ribose-5-phosphate <-> H2O + Pseudouridine 5'-phosphate  (cytosol)
   Genes: (peg.1017 and peg.3325) or (peg.1416 and peg.3325) or (peg.2565 and peg.3100 and peg.3510 and peg.737) or (peg.2594 and peg.3325)
Subsystem: tRNA processing

1. Succinate:(acceptor) oxidoreductase, EC 1.3.99.1
   FAD + Succinate <-> Fumarate + FADH2  (cytosol)
   Genes: (peg.2486 and peg.2487 and peg.2488) or (peg.3840 and peg.3841 and peg.3842 and peg.3843)
Subsystem: Succinate dehydrogenase

1. 4a-hydroxytetrahydrobiopterin hydro-lyase, EC 4.2.1.96
   4a-Hydroxytetrahydrobiopterin <-> H2O + Dihydrobiopterin  (cytosol)
   Genes: peg.163
Subsystem: Pterin biosynthesis

1. L-Glutamate:tRNA(Glu) ligase (AMP-forming), EC 6.1.1.17
   ATP + L-Glutamate + H+ + tRNA-Glu -> PPi + AMP + L-Glutamyl-tRNA-Glu  (cytosol)
   Genes: peg.3929
Subsystem: Glu-tRNA(Gln) transamidation

1. 2-Phosphoglycolate phosphohydrolase, EC 3.1.3.18
   H2O + 2-Phosphoglycolate -> Phosphate + H+ + Glycolate  (cytosol)
   Genes: peg.1812
Subsystem: Glycolate, glyoxylate interconversions

1. Ferrocytochrome-c:oxygen oxidoreductase, EC 1.9.3.1
   O2 + 4 H+ + 4 Cytochrome c2+ <-> 2 H2O + 4 Cytochrome c3+  (cytosol)
   Genes: (peg.167) or (peg.168) or (peg.1834 and peg.1835) or (peg.1838) or (peg.2471 and peg.2472 and peg.2479) or (peg.2918 and peg.2919 and peg.2920 and peg.2921) or (peg.616 and peg.617) or (peg.819)
Subsystem: Terminal cytochrome C oxidases

1. 5'-Methylthioadenosine:orthophosphate, EC 2.4.2.28
   Phosphate + H+ + 5-Methylthioadenosine <-> Adenine + methylthioribose-1-phosphate  (cytosol)
   Genes: peg.3647
2. 5-Methylthio-5-deoxy-D-ribose-1-phosphate ketol-isomerase, EC 5.3.1.23
   methylthioribose-1-phosphate <-> methylthioribulose-1-phosphate  (cytosol)
   Genes: peg.786
Subsystem: Methionine Salvage

1. Succinyl-CoA:acetyl-CoA C-acyltransferase, EC 2.3.1.16
   Acetyl-CoA + Succinyl-CoA <-> CoA + 3-Oxoadipyl-CoA  (cytosol)
   Genes: peg.430
Subsystem: Protocatechuate branch of beta-ketoadipate pathway

1. Chorismate pyruvatemutase, EC 5.4.99.5
   Chorismate -> Prephenate  (cytosol)
   Genes: peg.1424
Subsystem: Chorismate Synthesis

1. GTP 7,8-8,9-dihydrolase, EC 3.5.4.16
   H2O + GTP -> Formate + H+ + 7,8-Dihydroneopterin 3'-triphosphate  (cytosol)
   Genes: (peg.2807) or (peg.3552)
Subsystem: tRNA modification Archaea Henri

1. Isocitrate glyoxylate-lyase, EC 4.1.3.1
   Isocitrate <-> Succinate + Glyoxalate  (cytosol)
   Genes: peg.2430
Subsystem: Glyoxylate Synthesis